gapfilled_cpd00002_c0 (C-CoMP-STC/GEM-mit1002): Naphthalene degradation
Organism: an organism or community that the file does not name
3 reactions.
The model file names no subsystems; reactions are grouped by the subsystem or pathway that their identifiers have in BiGG, VMH, KEGG or MetaCyc, so a group may be only a fragment of its pathway.

- H2O + NAD + Salicylaldehyde ⇌ NADH + 2 H+ + SALC in the cytosol. salicylaldehyde:NAD+ oxidoreductase (EC 1.2.1.-, 1.2.1.65), no gene assigned.
- NADH + O2 + H+ + Naphthalene → NAD + cis-1,2-Dihydronaphthalene-1,2-diol in the cytosol. naphthalene,NADH:oxygen oxidoreductase (1,2-hydroxylating) (EC 1.14.12.12), no gene assigned.
- NAD + cis-1,2-Dihydronaphthalene-1,2-diol → NADH + H+ + 1,2-Naphthalenediol in the cytosol. cis-1,2-dihydronaphthalene-1,2-diol:NAD+ 1,2-oxidoreductase (EC 1.3.1.29), no gene assigned.